Path2Models BMID000000142657: Thiamine metabolism
Organism: Ehrlichia ruminantium (strain Welgevonden)
9 reactions and 7 genes.
The model assigns no subsystems; reactions are grouped by the KEGG pathway of their KEGG reaction, so a group may be only a fragment of its pathway. Arrows are two-way because the pipeline did not curate directions.

- 2-iminoacetate ⇌ glycine in the intracellular. glycine oxidase (EC 1.4.3.19), encoded by ERWE_CDS_05950.
- L-cysteine zwitterion + [Enzyme]-cysteine ⇌ L-alanine zwitterion + [Enzyme]-S-sulfanylcysteine in the intracellular. L-cysteine:[ThiI] sulfurtransferase (EC 2.8.1.7), encoded by ERWE_CDS_04310.
- 2-Methyl-4-amino-5-hydroxymethylpyrimidine diphosphate + ADP ⇌ ATP + 4-amino-2-methyl-5-phosphonatomethylpyrimidine(2-) in the intracellular. ATP:4-amino-2-methyl-5-phosphomethylpyrimidine phosphotransferase (EC 2.7.4.7), encoded by ERWE_CDS_01920.
- H(+) + ADP + 4-amino-2-methyl-5-phosphonatomethylpyrimidine(2-) ⇌ ATP + 4-amino-5-hydroxymethyl-2-methylpyrimidine in the intracellular. ATP:4-amino-5-hydroxymethyl-2-methylpyrimidine 5-phosphotransferase (EC 2.7.1.49), encoded by ERWE_CDS_01920.
- 4-amino-5-hydroxymethyl-2-methylpyrimidine ⇌ 5-amino-1-(5-phosphonato-D-ribosyl)imidazol-3-ium in the intracellular. R03472, encoded by ERWE_CDS_03030.
- H(+) + 2-Methyl-4-amino-5-hydroxymethylpyrimidine diphosphate + 4-methyl-5-(2-phosphonatooxyethyl)thiazole(2-) ⇌ diphosphate(3-) + thiamine(1+) monophosphate(2-) in the intracellular. 2-methyl-4-amino-5-hydroxymethylpyrimidine-diphosphate:4-methyl-5-(2-phosphoethyl)-thiazole 2-methyl-4-aminopyridine-5-methenyltransferase (EC 2.5.1.3), encoded by ERWE_CDS_02080.
- diphosphate(3-) + C15813 ⇌ C15810 + ATP in the intracellular. ATP:[ThiS] adenylyltransferase (EC 2.7.7.73), encoded by ERWE_CDS_08990.
- ATP + thiamine(1+) monophosphate(2-) ⇌ ADP + Thiamine diphosphate in the intracellular. ATP:thiamin-phosphate phosphotransferase (EC 2.7.4.16), encoded by ERWE_CDS_05210.
- H2O + Thiamine diphosphate ⇌ H(+) + thiamine(1+) monophosphate(2-) + phosphate in the intracellular. Thiamin diphosphate phosphohydrolase (EC 3.6.1.15), encoded by ERWE_CDS_05210.

Genes: ERWE_CDS_05210, ERWE_CDS_05950, ERWE_CDS_04310, ERWE_CDS_08990, ERWE_CDS_03030, ERWE_CDS_01920, ERWE_CDS_02080